Pathway: Cyanoamino acid metabolism - Rhodococcus sp. D-6
KEGG pathway rhox00460
Organism: Rhodococcus sp. D-6 (Prokaryotes > Bacteria > Actinomycetota > Rhodococcus)
Genes are placed on KEGG's reference pathway by orthology. The organism may not use every step.
Class: Metabolism > Metabolism of other amino acids

[Reactions]
  Formamide => Ammonia. Formamide + H2O <=> Formate + Ammonia (R00524, EC 3.5.1.49). Catalysed by formamidase: RBB84_01810.
  3-Cyano-L-alanine => gamma-Glutamyl-beta-cyanoalanine. 3-Cyano-L-alanine + L-Glutamate <=> gamma-Glutamyl-beta-cyanoalanine + H2O (R03970, EC 2.3.2.2). Catalysed by gamma-glutamyltranspeptidase / glutathione hydrolase: ggt (RBB84_13540), RBB84_22725.
  3-Aminopropiononitrile => gamma-Glutamyl-beta-aminopropiononitrile. 3-Aminopropiononitrile + L-Glutamate <=> gamma-Glutamyl-beta-aminopropiononitrile + H2O (R03971, EC 2.3.2.2). Catalysed by gamma-glutamyltranspeptidase / glutathione hydrolase: ggt, RBB84_22725.
  Dhurrin => (S)-4-Hydroxymandelonitrile. Dhurrin + H2O <=> (S)-4-Hydroxymandelonitrile + beta-D-Glucose (R10035, EC 3.2.1.21). Catalysed by beta-glucosidase: RBB84_03345.
  Glycine <=> L-Serine. 5,10-Methylenetetrahydrofolate + Glycine + H2O <=> Tetrahydrofolate + L-Serine (R00945, EC 2.1.2.1). Catalysed by glycine hydroxymethyltransferase: glyA (RBB84_01655).
  Prunasin => Mandelonitrile. Prunasin + H2O <=> Mandelonitrile + D-Glucose (R02558, EC 3.2.1.21). Catalysed by beta-glucosidase: RBB84_03345.
  Amygdalin => Prunasin. Prunasin + D-Glucose <=> Amygdalin + H2O (R02985, EC 3.2.1.21). Catalysed by beta-glucosidase: RBB84_03345.
  Lotaustralin => (2R)-2-Hydroxy-2-methylbutanenitrile. Lotaustralin + H2O <=> (2R)-2-Hydroxy-2-methylbutanenitrile + beta-D-Glucose (R10039, EC 3.2.1.21). Catalysed by beta-glucosidase: RBB84_03345.
  Linamarin => Acetone cyanohydrin. Linamarin + H2O <=> Acetone cyanohydrin + beta-D-Glucose (R10040, EC 3.2.1.21). Catalysed by beta-glucosidase: RBB84_03345.
